A KEGG organism pathway
Organism: Francisella tularensis subsp. novicida DPG 3A-IS (Prokaryotes > Bacteria > other Gammaproteobacteria > Francisella)
The steps and any description are KEGG's general ones. This genome's genes are matched to them by orthology.

## Reactions
- L-Tyrosine => L-Tyrosyl-tRNA(Tyr). ATP + L-Tyrosine + tRNA(Tyr) <=> AMP + Diphosphate + L-Tyrosyl-tRNA(Tyr) (R02918, EC 6.1.1.1). Catalysed by tyrosyl-tRNA synthetase: tyrS (CH70_953).
- L-Alanine => L-Alanyl-tRNA. ATP + L-Alanine + tRNA(Ala) <=> AMP + Diphosphate + L-Alanyl-tRNA (R03038, EC 6.1.1.7). Catalysed by alanyl-tRNA synthetase: alaS (CH70_1263).
- L-Arginine => L-Arginyl-tRNA(Arg). ATP + L-Arginine + tRNA(Arg) <=> AMP + Diphosphate + L-Arginyl-tRNA(Arg) (R03646, EC 6.1.1.19). Catalysed by arginyl-tRNA synthetase: argS (CH70_1502).
- L-Asparaginyl-tRNA(Asn) => L-Aspartyl-tRNA(Asn). L-Asparaginyl-tRNA(Asn) + L-Glutamate + Orthophosphate + ADP <=> L-Aspartyl-tRNA(Asn) + L-Glutamine + ATP + H2O (R04212, EC 6.3.5.6). Catalysed by aspartyl-tRNA(Asn)/glutamyl-tRNA(Gln) amidotransferase subunit A: gatA (CH70_219); aspartyl-tRNA(Asn)/glutamyl-tRNA(Gln) amidotransferase subunit B: gatB (CH70_220); aspartyl-tRNA(Asn)/glutamyl-tRNA(Gln) amidotransferase subunit C: gatC (CH70_218).
- L-Cysteine => L-Cysteinyl-tRNA(Cys). ATP + L-Cysteine + tRNA(Cys) <=> AMP + Diphosphate + L-Cysteinyl-tRNA(Cys) (R03650, EC 6.1.1.16). Catalysed by cysteinyl-tRNA synthetase: cysS (CH70_1770).
- L-Glutamine => Glutaminyl-tRNA. ATP + L-Glutamine + tRNA(Gln) <=> AMP + Diphosphate + Glutaminyl-tRNA (R03652, EC 6.1.1.18). Catalysed by glutaminyl-tRNA synthetase: glnS (CH70_1520).
- Glutaminyl-tRNA => L-Glutamyl-tRNA(Gln). Glutaminyl-tRNA + L-Glutamate + Orthophosphate + ADP <=> L-Glutamyl-tRNA(Gln) + L-Glutamine + ATP + H2O (R03905, EC 6.3.5.7). Catalysed by aspartyl-tRNA(Asn)/glutamyl-tRNA(Gln) amidotransferase subunit A: gatA; aspartyl-tRNA(Asn)/glutamyl-tRNA(Gln) amidotransferase subunit B: gatB; aspartyl-tRNA(Asn)/glutamyl-tRNA(Gln) amidotransferase subunit C: gatC.
- Glycine => Glycyl-tRNA(Gly). ATP + Glycine + tRNA(Gly) <=> AMP + Diphosphate + Glycyl-tRNA(Gly) (R03654, EC 6.1.1.14). Catalysed by glycyl-tRNA synthetase alpha chain: glyQ (CH70_1546); glycyl-tRNA synthetase beta chain: glyS (CH70_1312).
- L-Histidine => L-Histidyl-tRNA(His). ATP + L-Histidine + tRNA(His) <=> AMP + Diphosphate + L-Histidyl-tRNA(His) (R03655, EC 6.1.1.21). Catalysed by histidyl-tRNA synthetase: hisS (CH70_253).
- L-Isoleucine => L-Isoleucyl-tRNA(Ile). ATP + L-Isoleucine + tRNA(Ile) <=> AMP + Diphosphate + L-Isoleucyl-tRNA(Ile) (R03656, EC 6.1.1.5). Catalysed by isoleucyl-tRNA synthetase: ileS (CH70_1636).
- L-Leucine => L-Leucyl-tRNA. ATP + L-Leucine + tRNA(Leu) <=> AMP + Diphosphate + L-Leucyl-tRNA (R03657, EC 6.1.1.4). Catalysed by leucyl-tRNA synthetase: leuS (CH70_1111).
- L-Lysine => L-Lysyl-tRNA. ATP + L-Lysine + tRNA(Lys) <=> AMP + Diphosphate + L-Lysyl-tRNA (R03658, EC 6.1.1.6). Catalysed by lysyl-tRNA synthetase, class II: lysS (CH70_1923).
- L-Methionine => L-Methionyl-tRNA. ATP + L-Methionine + tRNA(Met) <=> AMP + Diphosphate + L-Methionyl-tRNA (R03659, EC 6.1.1.10). Catalysed by methionyl-tRNA synthetase: metG (CH70_1607).
- L-Methionyl-tRNA + 10-Formyltetrahydrofolate <=> Tetrahydrofolate + N-Formylmethionyl-tRNA (R03940, EC 2.1.2.9). Catalysed by methionyl-tRNA formyltransferase: fmt (CH70_1219).
- L-Phenylalanine => L-Phenylalanyl-tRNA(Phe). ATP + L-Phenylalanine + tRNA(Phe) <=> AMP + Diphosphate + L-Phenylalanyl-tRNA(Phe) (R03660, EC 6.1.1.20). Catalysed by phenylalanyl-tRNA synthetase alpha chain: pheS (CH70_1130); phenylalanyl-tRNA synthetase beta chain: pheT (CH70_1129).
- L-Proline => L-Prolyl-tRNA(Pro). ATP + L-Proline + tRNA(Pro) <=> AMP + Diphosphate + L-Prolyl-tRNA(Pro) (R03661, EC 6.1.1.15). Catalysed by prolyl-tRNA synthetase: proS (CH70_563).
- L-Serine => L-Seryl-tRNA(Ser). ATP + L-Serine + tRNA(Ser) <=> AMP + Diphosphate + L-Seryl-tRNA(Ser) (R03662, EC 6.1.1.11). Catalysed by seryl-tRNA synthetase: serS (CH70_1401).
- L-Threonine => L-Threonyl-tRNA(Thr). ATP + L-Threonine + tRNA(Thr) <=> AMP + Diphosphate + L-Threonyl-tRNA(Thr) (R03663, EC 6.1.1.3). Catalysed by threonyl-tRNA synthetase: thrS (CH70_740).
- L-Tryptophan => L-Tryptophanyl-tRNA(Trp). ATP + L-Tryptophan + tRNA(Trp) <=> AMP + Diphosphate + L-Tryptophanyl-tRNA(Trp) (R03664, EC 6.1.1.2). Catalysed by tryptophanyl-tRNA synthetase: trpS (CH70_435).
- L-Valine => L-Valyl-tRNA(Val). ATP + L-Valine + tRNA(Val) <=> AMP + Diphosphate + L-Valyl-tRNA(Val) (R03665, EC 6.1.1.9). Catalysed by valyl-tRNA synthetase: valS (CH70_1873).
- L-Aspartate => L-Aspartyl-tRNA(Asp). tRNA(Asp) + L-Aspartate + ATP <=> L-Aspartyl-tRNA(Asp) + Diphosphate + AMP (R05577, EC 6.1.1.12). Catalysed by aspartyl-tRNA synthetase: aspS (CH70_1963).
- L-Glutamate => L-Glutamyl-tRNA(Glu). tRNA(Glu) + L-Glutamate + ATP <=> L-Glutamyl-tRNA(Glu) + Diphosphate + AMP (R05578, EC 6.1.1.17). Catalysed by glutamyl-tRNA synthetase: gltX (CH70_1866).
- L-Serine => L-Seryl-tRNA(Sec). ATP + L-Serine + tRNA(Sec) <=> AMP + Diphosphate + L-Seryl-tRNA(Sec) (R08218, EC 6.1.1.11). Catalysed by seryl-tRNA synthetase: serS.

## Other genes on the map
- CH70_1595: tRNA-Ala [K14218]
- CH70_183: tRNA-Ala [K14218]
- CH70_617: tRNA-Ala [K14218]
- CH70_375: tRNA-Arg [K14219]
- CH70_437: tRNA-Arg [K14219]
- CH70_726: tRNA-Arg [K14219]
- CH70_565: tRNA-Asn [K14220]
- CH70_119: tRNA-Asp [K14221]
- CH70_575: tRNA-Cys [K14222]
- CH70_1945: tRNA-Gln [K14223]
- CH70_1862: tRNA-Glu [K14224]
- CH70_336: tRNA-Gly [K14225]
- CH70_436: tRNA-Gly [K14225]
- CH70_574: tRNA-Gly [K14225]
- CH70_727: tRNA-His [K14226]
- CH70_1596: tRNA-Ile [K14227]
- CH70_182: tRNA-Ile [K14227]
- CH70_616: tRNA-Ile [K14227]
- CH70_728: tRNA-Leu [K14228]
- CH70_576: tRNA-Leu [K14228]
- CH70_529: tRNA-Leu [K14228]
- CH70_282: tRNA-Leu [K14228]
- CH70_1398: tRNA-Lys [K14229]
- CH70_457: tRNA-Met [K14230]
- CH70_248: tRNA-Met [K14230]
- CH70_1795: tRNA-Met [K14230]
- CH70_724: tRNA-Phe [K14231]
- CH70_725: tRNA-Pro [K14232]
- CH70_1322: tRNA-Ser [K14233]
- CH70_1606: tRNA-Ser [K14233]
- CH70_1699: tRNA-Ser [K14233]
- CH70_118: tRNA-Thr [K14234]
- CH70_337: tRNA-Thr [K14234]
- CH70_339: tRNA-Trp [K14235]
- CH70_335: tRNA-Tyr [K14236]
- CH70_1444: tRNA-Val [K14237]
- CH70_1605: tRNA-Val [K14237]
- CH70_1224: tRNA-Val [K14237]

The pathway described above: Aminoacyl-tRNA biosynthesis - Francisella tularensis subsp. novicida DPG 3A-IS
KEGG pathway fty00970
Class: Genetic Information Processing > Translation
